Gut microbiome atlas model msp_1308, a genome-scale metabolic model of Turicibacter sanguinis 2 (metagenomic species pangenome msp_1308): subsystems with one or two reactions
The model file names no subsystems; reactions are grouped by the subsystem or pathway that their identifiers have in BiGG, VMH, KEGG or MetaCyc, so a group may be only a fragment of its pathway.

(aminomethyl)phosphonate degradation
- H2O + PPi → 2 Phosphate + 2 H+ in the cytosol. Pyrophosphate phosphohydrolase (EC 3.6.1.1), no gene assigned.

Vitamin B6 metabolism
- ATP + Pyridoxal → ADP + Pyridoxal phosphate in the cytosol. ATP:pyridoxal 5'-phosphotransferase (EC 2.7.1.35), no gene assigned.

Taurine and hypotaurine metabolism
- Phosphate + Acetyl-CoA + H+ ⇌ CoA + Acetylphosphate in the cytosol. Acetyl-CoA:orthophosphate acetyltransferase (EC 2.3.1.8), no gene assigned.
- ADP + Acetylphosphate → ATP + Acetate + H+ in the cytosol. ATP:acetate phosphotransferase (EC 2.7.2.1, 2.7.2.15), no gene assigned.

superoxide radicals degradation
- 2 O2- → O2 + H2O2 in the cytosol. Superoxide:superoxide oxidoreductase (EC 1.15.1.1), no gene assigned.

Streptomycin biosynthesis
- ATP + D-Glucose → ADP + D-glucose-6-phosphate in the cytosol. ATP:D-glucose 6-phosphotransferase (EC 2.7.1.1, 2.7.1.2), no gene assigned.
- dTDPglucose → H2O + dTDP-4-oxo-6-deoxy-D-glucose in the cytosol. dTDPglucose 4,6-hydro-lyase (EC 4.2.1.46), no gene assigned.

D-Alanine metabolism
- L-Alanine ⇌ D-Alanine in the cytosol. L-Alanine racemase (EC 5.1.1.1), no gene assigned.
- ATP + 2 D-Alanine → ADP + Phosphate + H+ + Ala-Ala in the cytosol. D-AlanineD-Alanine ligase (ADP-forming) (EC 6.3.2.4), no gene assigned.

superpathway of chorismate metabolism
- H2O + GTP → Formate + H+ + 7,8-Dihydroneopterin 3'-triphosphate in the cytosol. GTP 7,8-8,9-dihydrolase (EC 3.5.4.16), no gene assigned.

Sulfur metabolism
- H2O + 3-phosphoadenylylsulfate → Phosphate + H+ + APS in the cytosol. 3'-Phospho-5'-adenylyl sulfate 3'(2')-phosphohydrolase (EC 3.1.3.7), no gene assigned.
- 3 NADPH + 4 H+ + Sulfite → 3 H2O + 3 NADP + H2S in the cytosol. hydrogen-sulfide:NADP+ oxidoreductase (EC 1.8.1.2, 1.8.2.2), no gene assigned.

S-methyl-5-thio-alpha-D-ribose 1-phosphate degradation II
- MTTL + O-Acetyl-L-homoserine → Acetate + L-Methionine + H+ in the cytosol. O-Acetyl-L-homoserine acetate-lyase (adding methanethiol) (EC 2.5.1.49, 4.2.99.10), no gene assigned.

beta-Alanine metabolism
- H2O + NAD + 3-Aminopropanal → NADH + 2 H+ + beta-Alanine in the cytosol. beta-Aminopropion aldehyde:NAD+ oxidoreductase (EC 1.2.1.3), no gene assigned.
- 2-Oxoglutarate + beta-Alanine ⇌ L-Glutamate + 3-Oxopropanoate in the cytosol. 3-Aminopropanoate:2-oxoglutarate aminotransferase (EC 2.6.1.19, 2.6.1.55), no gene assigned.

Carbon fixation in photosynthetic organisms
- D-fructose-6-phosphate + Glyceraldehyde3-phosphate ⇌ D-Xylulose5-phosphate + D-Erythrose4-phosphate in the cytosol. D-Fructose 6-phosphate:D-glyceraldehyde-3-phosphate glycolaldehyde (EC 2.2.1.1), no gene assigned.
- Sedoheptulose 1,7-bisphosphate ⇌ Glycerone-phosphate + D-Erythrose4-phosphate in the cytosol. Sedoheptulose 1,7-bisphosphate D-glyceraldehyde-3-phosphate-lyase (EC 4.1.2.13), no gene assigned.

Valine, leucine and isoleucine biosynthesis
- H2O + Acetyl-CoA + 3-Methyl-2-oxobutanoate → CoA + H+ + 2-Isopropylmalate in the cytosol. 3-Carboxy-3-hydroxy-4-methylpentanoate 3-methyl-2-oxobutanoate-lyase (EC 2.3.3.13, 4.1.3.12), no gene assigned.
- Pyruvate + H+ + 2-Oxobutyrate → CO2 + 2-Aceto-2-hydroxybutanoate in the cytosol. 2-aceto-2-hydroxybutanoate synthase (EC 4.1.3.18), no gene assigned.

Synthesis and degradation of ketone bodies
- HMG-CoA ⇌ Acetyl-CoA + Acetoacetate in the cytosol. (S)-3-Hydroxy-3-methylglutaryl-CoA acetoacetate-lyase (EC 4.1.3.4), no gene assigned.
- NAD + (R)-3-Hydroxybutanoate ⇌ NADH + H+ + Acetoacetate in the cytosol. (R)-3-Hydroxybutanoate:NAD+ oxidoreductase (EC 1.1.1.30), no gene assigned.

superpathway of (Kdo)2-lipid A biosynthesis
- D-Arabinose5-phosphate ⇌ D-Ribulose5-phosphate in the cytosol. D-Arabinose-5-phosphate ketol-isomerase (EC 5.3.1.13), no gene assigned.

sedoheptulose bisphosphate bypass
- ATP + Sedoheptulose7-phosphate → ADP + Sedoheptulose 1,7-bisphosphate in the cytosol. ATP:Sedoheptulose 7-phosphate 1-phosphotransferase (EC 2.7.1.11), no gene assigned.

L-lysine biosynthesis I
- Pyruvate + L-Aspartate4-semialdehyde → 2 H2O + H+ + Dihydrodipicolinate in the cytosol. L-Aspartate-4-semialdehyde hydro-lyase (adding pyruvate and (EC 4.2.1.52), no gene assigned.

C5-Branched dibasic acid metabolism
- Succinyl-CoA + Itaconate ⇌ Succinate + Itaconyl-CoA in the cytosol. Succinyl-CoA:citramalate CoA-transferase (EC 2.8.3.7), no gene assigned.

Ascorbate and aldarate metabolism
- 2 H2O + NAD + Glucurone → NADH + 3 H+ + D-Glucarate in the cytosol. D-Glucuronolactone:NAD+ oxidoreductase (EC 1.2.1.3), no gene assigned.

Lysine degradation
- H2O + NAD + 4-Trimethylammoniobutanal → NADH + 2 H+ + gamma-butyrobetaine in the cytosol. 4-Trimethylammoniobutanal:NAD+ 1-oxidoreductase (EC 1.2.1.3, 1.2.1.47), no gene assigned.
- Glycine + 4-Trimethylammoniobutanal ⇌ 3-Hydroxy-N6,N6,N6-trimethyl-L-lysine in the cytosol. 5,10-Methylenetetrahydrofolate:glycine hydroxymethyltransferase (EC 2.1.2.1, 4.1.2.-), no gene assigned.

Lipopolysaccharide biosynthesis
- H2O + 3-Deoxy-D-manno-octulosonate8-phosphate → Phosphate + H+ + KDO in the cytosol. 3-Deoxy-D-manno-octulosonate-8-phosphate 8-phosphohydrolase (EC 3.1.3.45), no gene assigned.
- UDP-2,3-bis(3-hydroxytetradecanoyl)glucosamine + Lipid X ⇌ UDP + Lipid A disaccharide in the cytosol. UDP-2,3-bis(3-hydroxytetradecanoyl)-beta-D-glucosamine:2,3-bis-(3- (EC 2.4.1.182), no gene assigned.

Inositol phosphate metabolism
- H2O + Phytate → Phosphate + H+ + Inositol 1,2,4,5,6-pentakisphosphate in the cytosol. myo-Inositol-hexakisphosphate 3-phosphohydrolase (EC 3.1.3.8, 3.1.3.62), no gene assigned.

superpathway of seleno-compound metabolism
- O-Acetyl-L-serine + Selenide ⇌ Acetate + H+ + Selenocysteine in the cytosol. O3-Acetyl-L-serine acetate-lyase (adding hydrogen sulfide) (EC 2.5.1.47), no gene assigned.

D-Arginine and D-ornithine metabolism
- H2O + NADP + 2,4-Diaminopentanoate ⇌ NADPH + NH3 + H+ + 2-Amino-4-oxopentanoate in the cytosol. D-threo-2,4-diaminopentanoate:NADP+ oxidoreductase(phosphorylating) (EC 1.2.1.12, 1.4.1.12), no gene assigned.

lactose degradation II
- H2O + 3-Ketolactose → beta-D-Glucose + 3-Keto-beta-D-galactose in the cytosol. 3-Ketolactose galactohydrolase (EC 3.2.1.23), no gene assigned.

Styrene degradation
- H2O + 2-Hydroxy-6-oxoocta-2,4,7-trienoate → H+ + Acrylate + Oxopent-4-enoate in the cytosol. 2-Hydroxy-6-oxoocta-2,4,7-trienoate formylhydrolase (EC 3.7.1.9), no gene assigned.
- NH3 + PACT → 2 H2O + H+ + Benzyl cyanide in the cytosol. phenylacetonitrile aminohydrolase (EC 3.5.5.1), no gene assigned.

Butirosin and neomycin biosynthesis
- NADPH + FMN + H+ → NADP + FMNH2 in the cytosol. FMNH2:NADP+ oxidoreductase (EC 1.5.1.29), no gene assigned.

Xylene degradation
- H2O + 2-Hydroxy-5-methyl-cis,cis-muconic semialdehyde → Formate + H+ + 2-Hydroxy-cis-hex-2,4-dienoate in the cytosol. 2-Hydroxy-5-methyl-cis,cis-muconic-semialdehyde formylhydrolase (EC 3.7.1.9), no gene assigned.

Limonene and pinene degradation
- H2O + NAD + Perillaldehyde → NADH + 2 H+ + Perillic acid in the cytosol. Aldehyde:NAD+ oxidoreductase (EC 1.2.1.3), no gene assigned.

Biosynthesis of ansamycins
- ribose-5-phosphate + Aminofructose 6-phosphate → Sedoheptulose7-phosphate + Iminoerythrose 4-phosphate in the cytosol. sedoheptulose-7-phosphate:D-glyceraldehyde-3-phosphate (EC 2.2.1.1), no gene assigned.

Bisphenol degradation
- Acetate + Quinol → H2O + 4-Hydroxyphenylacetate in the cytosol. aryl-ester hydrolase (EC 3.1.1.2), no gene assigned.

Naphthalene degradation
- NADH + H+ + 1-Naphthaldehyde → NAD + 1-Naphthalenemethanol in the cytosol. alcohol:NAD+ oxidoreductase (EC 1.1.1.1), no gene assigned.
- NADH + H+ + 2-Naphthaldehyde → NAD + (2-Naphthyl)methanol in the cytosol. alcohol:NAD+ oxidoreductase (EC 1.1.1.1), no gene assigned.

colanic acid building blocks biosynthesis
- GDP-4-dehydro-D-rhamnose ⇌ GDP-4-keto-6-L-deoxygalactose in the cytosol. rxn04865 (EC 1.1.1.271), no gene assigned.

adenosylcobalamin biosynthesis II (aerobic)
- S-Adenosyl-homocysteine + H+ + Precorrin 2 → S-Adenosyl-L-methionine + Precorrin 1 in the cytosol. S-adenosyl-L-methionine:precorrin-1 C-methyltransferase (EC 2.1.1.107), no gene assigned.
- S-Adenosyl-homocysteine + H+ + Precorrin 1 → S-Adenosyl-L-methionine + UroporphyrinogenIII in the cytosol. S-adenosyl-L-methionine:uroporphyrinogen-III C-methyltransferase (EC 2.1.1.107), no gene assigned.

tetrahydropteridine recycling
- NAD + Tetrahydropteridine → NADH + H+ + Dihydropteridine in the cytosol. 5,6,7,8-tetrahydropteridine:NADH+ oxidoreductase (EC 1.5.1.34), no gene assigned.
- NADP + Tetrahydropteridine → NADPH + H+ + Dihydropteridine in the cytosol. 5,6,7,8-tetrahydropteridine:NADPH+ oxidoreductase (EC 1.5.1.34), no gene assigned.

Fatty Acid Degradation
- NADH + H+ + RCHO → NAD + 1-Alcohol in the cytosol. primary_alcohol:NAD+ oxidoreductase (EC 1.1.1.1, 1.1.1.71), no gene assigned.
- NAD + Reduced rubredoxin ⇌ NADH + H+ + Oxidized rubredoxin in the cytosol. Rubredoxin:NAD+ oxidoreductase (EC 1.18.1.1, 1.18.1.4), no gene assigned.

hydrogen oxidation II (aerobic, NAD)
- NAD + H2 → NADH + H+ in the cytosol. Hydrogen:NAD+ oxidoreductase (EC 1.12.1.2), no gene assigned.

N-Glycan biosynthesis
- GDP-mannose + Dolichyl phosphate ⇌ GDP + Dolichyl phosphate D-mannose in the cytosol. GDPmannose:dolichyl-phosphate O-beta-D-mannosyltransferase (EC 2.4.1.83), no gene assigned.

S-adenosyl-L-methionine cycle I
- S-Ribosylhomocysteine → Homocysteine + 4-5-dihydroxy-2-3-pentanedione in the cytosol. S-(5-deoxy-D-ribos-5-yl)-L-homocysteine homocysteine-lyase (EC 4.4.1.21), no gene assigned.

Ether lipid metabolism
- Acyl-CoA + 1-Alkyl-sn-glycero-3-phosphate → CoA + 2-Acyl-1-alkyl-sn-glycero-3-phosphate in the cytosol. Acetyl-CoA:1-alkyl-sn-glycero-3-phosphate 2-O-acetyltransferase (EC 2.3.1.51), no gene assigned.

Penicillin and cephalosporin biosynthesis
- H2O + Penam → H+ + Penicilloic acid in the cytosol. Penicillin hydrolase (EC 3.5.2.6), no gene assigned.

hydrogen oxidation III (anaerobic, NADP)
- NADP + H2 → NADPH + H+ in the cytosol. hydrogen:NADP+ oxidoreductase (EC 1.12.1.2), no gene assigned.

UREA CYCLE
- 2 ATP + NH3 + H2CO3 → 2 ADP + Phosphate + H+ + Carbamoylphosphate in the cytosol. rxn07456 (EC 6.3.5.5), no gene assigned.

vancomycin resistance I
- H2O + Ala-Ala ⇌ 2 D-Alanine in the cytosol. D-Ala-D-Ala dipeptidase (EC 3.4.13.22, 3.4.17.14), no gene assigned.

Biosynthesis of unsaturated fatty acids
- NADPH + H+ + 3-Oxostearoyl-CoA → NADP + 3-Hydroxystearoyl-CoA in the cytosol. rxn07573 (EC 1.1.1.-), no gene assigned.

enterobacterial common antigen biosynthesis
- UDP-N-acetylglucosamine + Undecaprenylphosphate ⇌ UMP + Undecaprenyl diphospho N-acetyl-glucosamine in the cytosol. UDP-N-acetylglucosamine:undecaprenylphosphate N-acetylglucosamine -1-phosphate transferase (EC 2.7.8.33), no gene assigned.

superpathway of fatty acid biosynthesis II (plant)
- NADH + H+ + (2E)-Hexadecenoyl-[acp] → NAD + Palmitoyl-ACP in the cytosol. enoyl-[acyl-carrier-protein] reductase (NADH) (n-C16:0) (EC 1.3.1.9), no gene assigned.

superpathway of methylglyoxal degradation
- D-Lactate + Ubiquinone-8 → Pyruvate + Ubiquinol-8 in the cytosol. D-lactate dehydrogenase (EC 1.1.2.4), no gene assigned.

spermine and spermidine degradation I
- Acetyl-CoA + Spermidine → CoA + H+ + N1-Acetylspermidine in the cytosol. Spermidine acetyltransferase (EC 2.3.1.57), no gene assigned.

superpathway of phospholipid biosynthesis I (bacteria)
- Glycerol-3-phosphate + strcoa → CoA + 1-octadecanoyl-sn-glycerol 3-phosphate in the cytosol. stearoyl-glycerol-3-phosphate O-acyltransferase (EC 2.3.1.15), no gene assigned.

Drug metabolism - cytochrome P450
- GSH + Aldophosphamide ⇌ H2O + 4-Glutathionyl cyclophosphamide in the cytosol. aldophosphamide:glutathione R-transferase (EC 2.5.1.18), no gene assigned.
- H2O + Monoethylglycinexylidide ⇌ H+ + 2,6-DMA + N-Ethylglycine in the cytosol. Monoethylglycinexylidide amidohydrolase (EC 3.1.1.1), no gene assigned.

Fluorobenzoate degradation
- GSH + R-CN ⇌ H+ + HCN + R-S-Glutathione in the cytosol. Glutathione S-transferase (EC 2.5.1.18), no gene assigned.

Phosphonate and phosphinate metabolism
- Acetyl-CoA + Demethylphosphinothricin ⇌ CoA + N-Adpt in the cytosol. acetyl-CoA:demethylphosphinothricin N-acetyltransferase (EC 2.3.1.-, 2.3.1.183), no gene assigned.

Polyketide sugar unit biosynthesis
- NADPH + H+ + dTDP-3,4-dioxo-2,6-dideoxy-D-glucose ⇌ NADP + dTDP-4-oxo-2,6-dideoxy-D-glucose in the cytosol. dTDP-4-oxo-2,6-dideoxy-D-glucose:NADP+ 3-oxidoreductase (EC 1.1.1.-), no gene assigned.

ATP biosynthesis
- ADP [cytosol] + Phosphate [cytosol] + 4 H+ [extracellularC] → H2O [cytosol] + ATP [cytosol] + 3 H+ [cytosol]. ATP synthase (four protons for one ATP) (periplasm) (EC 3.6.3.14, 7.1.2.2), no gene assigned.

L-leucine degradation I
- ADP + Phosphate + Isovaleryl-CoA → ATP + CoA + Isovaleric acid in the cytosol. 4-Methyl-2-oxopentanoate:NAD+ oxidoreductase (EC 1.2.1.25), no gene assigned.